Path2Models BMID000000141044: Pentose phosphate pathway
Organism: Acetobacter pasteurianus (strain NBRC 3283 / LMG 1513 / CCTM 1153)
22 reactions and 32 genes.
The model assigns no subsystems; reactions are grouped by the KEGG pathway of their KEGG reaction, so a group may be only a fragment of its pathway. Arrows are two-way because the pipeline did not curate directions.

- D-fructofuranose 1,6-bisphosphate(4-) <=> D-glyceraldehyde 3-phosphate + glycerone phosphate in the intracellular. D-fructose-1,6-bisphosphate D-glyceraldehyde-3-phosphate-lyase (glycerone-phosphate-forming) (EC 4.1.2.13), encoded by APA01_02600 or MetaCyc_GI0T_260_MONOMER.
- sedoheptulose 7-phosphate(2-) + D-glyceraldehyde 3-phosphate <=> D-xylulose 5-phosphate(2-) + D-ribose 5-phosphate in the intracellular. Sedoheptulose-7-phosphate:D-glyceraldehyde-3-phosphate glycolaldehyde transferase (EC 2.2.1.1), encoded by APA01_00390 or APA01_23110 or MetaCyc_GI0T_39_MONOMER or MetaCyc_GI0T_2315_MONOMER.
- H(+) + AMP + 5-phosphoribosyl diphosphate <=> ATP + D-ribose 5-phosphate in the intracellular. ATP:D-ribose-5-phosphate diphosphotransferase (EC 2.7.6.1), encoded by APA01_04120 or MetaCyc_GI0T_412_MONOMER.
- D-ribulose 5-phosphate(2-) <=> D-ribose 5-phosphate in the intracellular. D-ribose-5-phosphate aldose-ketose-isomerase (EC 5.3.1.20, 5.3.1.6), encoded by APA01_23160 or MetaCyc_GI0T_2320_MONOMER.
- alpha-D-ribose 1-phosphate(2-) <=> D-ribose 5-phosphate in the intracellular. D-Ribose 1,5-phosphomutase (EC 5.4.2.2, 5.4.2.7), encoded by APA01_15810.
- D-xylulose 5-phosphate(2-) <=> D-ribulose 5-phosphate(2-) in the intracellular. D-Ribulose-5-phosphate 3-epimerase (EC 5.1.3.1), encoded by APA01_08750 or MetaCyc_GI0T_875_MONOMER.
- CO(2) + D-ribulose 5-phosphate(2-) + NADPH <=> 6-phosphonatooxy-D-gluconate + NADP(+) in the intracellular. 6-phospho-D-gluconate:NADP+ 2-oxidoreductase (decarboxylating) (EC 1.1.1.-, 1.1.1.44), encoded by APA01_23130 or MetaCyc_GI0T_2317_MONOMER.
- H2O + 6-O-phosphono-D-glucono-1,5-lactone <=> H(+) + 6-phosphonatooxy-D-gluconate in the intracellular. 6-Phospho-D-glucono-1,5-lactone lactonohydrolase (EC 3.1.1.31), encoded by APA01_23150 or MetaCyc_GI0T_2319_MONOMER.
- H(+) + 6-phosphonatooxy-D-gluconate + ADP <=> ATP + D-gluconate in the intracellular. ATP:D-Gluconate 6-phosphotransferase (EC 2.7.1.12), encoded by APA01_23170 or MetaCyc_GI0T_2321_MONOMER.
- H2O + D-glucono-1,5-lactone <=> H(+) + D-gluconate in the intracellular. D-Glucono-1,5-lactone lactonohydrolase (EC 3.1.1.17), encoded by APA01_06170 or MetaCyc_GI0T_61_MONOMER or MetaCyc_GI0T_617_MONOMER or MetaCyc_GI0T_1678_MONOMER.
- H(+) + 6-O-phosphono-D-glucono-1,5-lactone + NADPH <=> NADP(+) + beta-D-glucose 6-phosphate(2-) in the intracellular. D-glucose-6-phosphate:NADP+ 1-oxidoreductase (EC 1.1.1.49), encoded by APA01_18870 or MetaCyc_GI0T_1889_MONOMER.
- alpha-D-glucose 6-phosphate(2-) <=> beta-D-glucose 6-phosphate(2-) in the intracellular. alpha-D-Glucose 6-phosphate ketol-isomerase (EC 5.1.3.15, 5.3.1.9), encoded by APA01_23120.
- H2O + NADP(+) + D-glyceraldehyde 3-phosphate <=> 2 H(+) + 3-phospho-D-glycerate + NADPH in the intracellular. D-glyceraldehyde 3-phosphate:NADP+ oxidoreductase (EC 1.2.1.9), encoded by MetaCyc_GI0T_38_MONOMER.
- D-xylulose 5-phosphate(2-) + D-erythrose 4-phosphate(2-) <=> D-glyceraldehyde 3-phosphate + beta-D-fructofuranose 6-phosphate(2-) in the intracellular. D-Fructose 6-phosphate:D-glyceraldehyde-3-phosphate glycolaldehyde transferase (EC 2.2.1.1), encoded by APA01_00390 or APA01_23110 or MetaCyc_GI0T_39_MONOMER or MetaCyc_GI0T_2315_MONOMER.
- D-erythrose 4-phosphate(2-) + beta-D-fructofuranose 6-phosphate(2-) <=> sedoheptulose 7-phosphate(2-) + D-glyceraldehyde 3-phosphate in the intracellular. sedoheptulose-7-phosphate:D-glyceraldehyde-3-phosphate glyceronetransferase (EC 2.2.1.2), encoded by APA01_23120 or MetaCyc_GI0T_2316_MONOMER.
- H2O + D-fructofuranose 1,6-bisphosphate(4-) <=> beta-D-fructofuranose 6-phosphate(2-) + phosphate in the intracellular. D-Fructose-1,6-bisphosphate 1-phosphohydrolase (EC 3.1.3.11), encoded by APA01_21350 or MetaCyc_GI0T_2137_MONOMER.
- beta-D-fructofuranose 6-phosphate(2-) <=> alpha-D-glucose 6-phosphate(2-) in the intracellular. alpha-D-Glucose 6-phosphate ketol-isomerase (EC 5.3.1.9), encoded by APA01_23120.
- H(+) + D-fructofuranose 1,6-bisphosphate(4-) + ADP <=> ATP + beta-D-fructofuranose 6-phosphate(2-) in the intracellular. ATP:D-fructose-6-phosphate 1-phosphotransferase (EC 2.7.1.11), encoded by APA01_21350.
- H(+) + AMP + D-fructofuranose 1,6-bisphosphate(4-) <=> ADP + beta-D-fructofuranose 6-phosphate(2-) in the intracellular. ADP:D-fructose-6-phosphate 1-phosphotransferase (EC 2.7.1.146), encoded by APA01_21350.
- D-glucono-1,5-lactone + Ubiquinol <=> D-glucopyranose + Ubiquinone in the intracellular. D-glucose:ubiquinone oxidoreductase (EC 1.1.5.2), encoded by APA01_06330 or APA01_14620.
- AH2 + D-glucono-1,5-lactone <=> D-glucopyranose + an oxidized electron acceptor in the intracellular. D-glucose:acceptor 1-oxidoreductase (EC 1.1.99.10, 1.1.99.35), encoded by APA01_06330 or APA01_14620.
- H(+) + 2-dehydro-3-deoxy-6-phosphonato-D-gluconate(3-) + ADP <=> ATP + 2-dehydro-3-deoxy-D-gluconate in the intracellular. ATP:2-dehydro-3-deoxy-D-gluconate 6-phosphotransferase (EC 2.7.1.45), no gene assigned.